Peptidoglycan biosynthesis in Bacteroides fragilis
Subsystem of . (ModelSEED/MicrobiomeNotebooks), a genome-scale metabolic model of Bacteroides fragilis. It holds 7 reactions and 6 genes.
The model file names no subsystems; reactions are grouped by the subsystem or pathway that their identifiers have in BiGG, VMH, KEGG or MetaCyc, so a group may be only a fragment of its pathway.

1. UDP-N-acetylmuramoyl-L-alanyl-D-glutamyl-L-lysine:alanyl-D-alanine (rxn03141_c0), EC 6.3.2.10
   ATP + Ala-Ala + UDP-N-acetylmuramoyl-L-alanyl-gamma-D-glutamyl-L-lysine => ADP + Phosphate + H+ + UDPMurAc(oyl-L-Ala-D-gamma-Glu-L-Lys-D-Ala-D-Ala)  (cytosol)
   Genes: DNPFAC_05910 or DNPFAC_08525

2. UDPMurAc(oyl-L-Ala-D-gamma-Glu-L-Lys-D-Ala-D-Ala):undecaprenyl-phosphate phospho-N-acetylmuramoyl-pentapeptide-transferase (rxn03903_c0), EC 2.7.8.13
   Undecaprenylphosphate + UDPMurAc(oyl-L-Ala-D-gamma-Glu-L-Lys-D-Ala-D-Ala) <=> UMP + MurAc(oyl-L-Ala-D-gamma-Glu-L-Lys-D-Ala-D-Ala)-diphospho- undecaprenol  (cytosol)
   Genes: DNPFAC_05295

3. UDP-N-acetylmuramoyl-L-alanyl-gamma-D-glutamyl-meso-2,6-diaminopimeloyl-D-alanyl-D-alanine:undecaprenyl-phosphate phospho-N-acetylmuramoyl-pentapeptide-transferase (rxn03904_c0), EC 2.7.8.13
   Undecaprenylphosphate + UDP-N-acetylmuramoyl-L-alanyl-D-glutamyl-6-carboxy-L-lysyl-D-alanyl- D-alanine <=> UMP + Undecaprenyl-diphospho-N-acetylmuramoyl-L-alanyl-D-glutamyl-meso-2-6-diaminopimeloyl-D-alanyl-D-alanine  (cytosol)
   Genes: DNPFAC_05295

4. UDP-N-acetyl-D-glucosamine:undecaprenyl-diphospho-N-acetylmuramoyl-L-alanyl-gamma-D-glutamyl-meso-2,6-diaminopimeloyl-D-alanyl-D-alanine 4-beta-N-acetylglucosaminlytransferase (rxn03408_c0), EC 2.4.1.227
   UDP-N-acetylglucosamine + Undecaprenyl-diphospho-N-acetylmuramoyl-L-alanyl-D-glutamyl-meso-2-6-diaminopimeloyl-D-alanyl-D-alanine <=> UDP + Undecaprenyl-diphospho-N-acetylmuramoyl--N-acetylglucosamine-L-ala-D-glu-meso-2-6-diaminopimeloyl-D-ala-D-ala  (cytosol)
   Genes: DNPFAC_05280

5. UDP-N-acetyl-D-glucosamine:N-acetyl-alpha-D-muramyl(oyl-L-Ala-gamma-D-Glu-L-Lys-D-Ala-D-Ala)-diphosphoundecaprenol 4-beta-N-acetylglucosaminlytransferase (rxn03933_c0), EC 2.4.1.227
   UDP-N-acetylglucosamine + MurAc(oyl-L-Ala-D-gamma-Glu-L-Lys-D-Ala-D-Ala)-diphospho- undecaprenol <=> UDP + Undecaprenyl-diphospho-N-acetylmuramoyl-(N-acetylglucosamine)-L-alanyl-gamma-D-glutamyl-L-lysyl-D-alanyl-D-alanine  (cytosol)
   Genes: DNPFAC_05280

6. Undecaprenyl-diphospho-N-acetylmuramoyl-(N-acetylglucosamine)-L-alanyl-gamma-D-glutamyl-L-lysyl-D-alanyl-D-alanine:ammonia ligase (ADP-forming) (rxn03407_c0), EC 6.3.5.-
   ATP + NH3 + Undecaprenyl-diphospho-N-acetylmuramoyl-(N-acetylglucosamine)-L-alanyl-gamma-D-glutamyl-L-lysyl-D-alanyl-D-alanine => ADP + Phosphate + H+ + Undecaprenyl-diphospho-N-acetylmuramoyl-(N-acetylglucosamine)-L-alanyl-D-isoglutaminyl-L-lysyl-D-alanyl-D-alanine  (cytosol)
   Genes: DNPFAC_16610

7. Undecaprenyl-diphosphate phosphohydrolase (rxn03901_c0), EC 3.6.1.27
   H2O + Bactoprenyl diphosphate => Phosphate + 2 H+ + Undecaprenylphosphate  (cytosol)
   Genes: DNPFAC_04170

Genes: DNPFAC_05280, DNPFAC_05295, DNPFAC_16610, DNPFAC_05910, DNPFAC_08525, DNPFAC_04170